Alanine and aspartate metabolism in Vibrio fluvialis 560
Subsystem of AGORA2 Vibrio fluvialis 560, a genome-scale metabolic model of Vibrio fluvialis 560, version 2.01. It holds 11 reactions and 21 genes.

- L-alanine + glyoxylate -> Glycine + Pyruvate in the cytosol. Alanine glyoxylate aminotransferase (irreversible) (EC 2.6.1.44), encoded by (g.244760.CDS.3995 or g.244760.CDS.1743) and (g.244760.CDS.1743 or g.244760.CDS.3995).
- L-alanine + H2O + NAD+ <-> H+ + NADH + Ammonium + Pyruvate in the cytosol. Alanine dehydrogenase (EC 1.4.1.1), encoded by g.244760.CDS.49.
- L-alanine <-> D-alanine in the cytosol. Alanine Racemase (EC 5.1.1.1), encoded by ((g.244760.CDS.2973 or g.244760.CDS.1102)) or ((g.244760.CDS.3969)).
- 2 D-alanine + ATP -> ADP + D-Alanyl-D-alanine + H+ + phosphate in the cytosol. D-alanine--D-alanine ligase (EC 6.3.2.4), no gene assigned.
- D-alanine + FAD + H2O -> FADH2 + Ammonium + Pyruvate in the cytosol. D-Amino acid dehydrogenase (EC 1.4.99.1), encoded by g.244760.CDS.3857.
- N-acetyl-L-aspartate(2-) + H2O -> Acetate + L-aspartate in the cytosol. N-Acetyl-L-Aspartate Amidohydrolase (EC 3.5.1.15), encoded by g.244760.CDS.4052.
- L-aspartate + ATP + L-citrulline -> AMP + N(omega)-(L-Arginino)succinate + H+ + Diphosphate in the cytosol. Argininosuccinate Synthase (EC 6.3.4.5), encoded by g.244760.CDS.3421.
- N(omega)-(L-Arginino)succinate <-> L-arginine + Fumarate in the cytosol. Argininosuccinate Lyase (EC 4.3.2.1), encoded by g.244760.CDS.2987.
- L-aspartate + ATP + L-glutamine + H2O -> AMP + L-asparagine + L-glutamate + H+ + Diphosphate in the cytosol. Asparagine Synthase (Glutamine-Hydrolysing) (EC 6.3.5.4), encoded by g.244760.CDS.1154.
- 2-Oxoglutarate + L-aspartate <-> L-glutamate + Oxaloacetate in the cytosol. Aspartate Transaminase (EC 2.6.1.1), encoded by g.244760.CDS.1216 or g.244760.CDS.1944 or g.244760.CDS.585 or g.244760.CDS.3063 or g.244760.CDS.2552 or g.244760.CDS.1550 or g.244760.CDS.1637 or g.244760.CDS.4089 or g.244760.CDS.1250.
- L-aspartate -> Fumarate + Ammonium in the cytosol. L-aspartase (EC 4.3.1.1), encoded by g.244760.CDS.494.